SRR9275126.asm1 (Gibbons-Lab/2021_microbiome_course_data): 4 hydroxyphenylacetate catabolism
Organism: an organism or community that the file does not name
5 reactions and 1 gene.
The model file names no subsystems; reactions are grouped by the subsystem or pathway that their identifiers have in BiGG, VMH, KEGG or MetaCyc, so a group may be only a fragment of its pathway.

reaction | equation | compartment | EC | gene rule | PMID
HPA3MO: 4 hydroxyphenylacetate 3 monooxygenase nadh | 4-Hydroxyphenylacetate + H+ + Nicotinamide adenine dinucleotide - reduced + O2 -> 3-4-Dihydroxyphenylacetate + H2O + Nicotinamide adenine dinucleotide | cytosol | 1.14.14.9 | - | -
DHPDO: 3 4 dihydroxyphenylacetate 2 3 dioxygenase | 3-4-Dihydroxyphenylacetate + O2 -> 2-Hydroxy-5-carboxymethylmuconate-Semialdehyde + H+ | cytosol | 1.13.11.15 | - | -
CMCMSAD: 4 carboxy 2 hydroxymuconate 6 semialdehyde dehydrogenase | 2-Hydroxy-5-carboxymethylmuconate-Semialdehyde + H2O + Nicotinamide adenine dinucleotide -> 5-Carboxymethyl-2-hydroxymuconate + 2 H+ + Nicotinamide adenine dinucleotide - reduced | cytosol | 1.1.1.312, 1.2.1.60 | - | -
CMHMI: 5 carboxymethyl 2 hydroxymuconate delta isomerase | 5-Carboxymethyl-2-hydroxymuconate -> 5-Carboxy-2-oxohept-3-enedioate | cytosol | 5.3.3.10 | - | -
OPTCCL: 5 carboxy 2 oxohept 3 enedioate decarboxylation | 5-Carboxy-2-oxohept-3-enedioate + H+ -> 2-Hydroxyhepta-2-4-dienedioate + CO2 | cytosol | - | k141_81_12 | -